Path2Models BMID000000141380: Chloroalkane and chloroalkene degradation
Organism: Granulicella tundricola MP5ACTX9
6 reactions and 5 genes.
The model assigns no subsystems; reactions are grouped by the KEGG pathway of their KEGG reaction, so a group may be only a fragment of its pathway. Arrows are two-way because the pipeline did not curate directions.

1. R05237, EC 1.2.1.3
   H2O + trans-3-Chloroallyl aldehyde <-> 2 H(+) + 3-chloroacrylate  (intracellular)
   Genes: AciX9_2779

2. R05238, EC 1.2.1.3
   H2O + cis-3-Chloroallyl aldehyde <-> 2 H(+) + cis-3-Chloroacrylic acid  (intracellular)
   Genes: AciX9_2779

3. trans-3-Chloro-2-propene-1-ol:NAD+ oxidoreductase, EC 1.1.1.1
   H(+) + NADH(2-) + trans-3-Chloroallyl aldehyde <-> 3-chloroprop-2-en-1-ol + NAD(+)  (intracellular)
   Genes: AciX9_2541 or AciX9_3151 or AciX9_4423

4. cis-3-chloro-2-propene-1-ol:NAD+ oxidoreductase, EC 1.1.1.1
   H(+) + NADH(2-) + cis-3-Chloroallyl aldehyde <-> cis-3-chloroprop-2-en-1-ol + NAD(+)  (intracellular)
   Genes: AciX9_2541 or AciX9_3151 or AciX9_4423

5. Formaldehyde:NAD+ oxidoreductase, EC 1.2.1.22, 1.2.1.24, 1.2.1.3, 1.2.1.32, 1.2.1.46, 1.5.1.12
   H2O + formaldehyde + NAD(+) <-> 2 H(+) + NADH(2-) + formate  (intracellular)
   Genes: AciX9_1080

6. Chloroacetaldehyde:NAD+ oxidoreductase, EC 1.2.1.-, 1.2.1.3
   2 H(+) + NADH(2-) + chloroacetate <-> chloroacetaldehyde + H2O + NAD(+)  (intracellular)
   Genes: AciX9_2779

Genes: AciX9_2541, AciX9_3151, AciX9_4423, AciX9_2779, AciX9_1080